Microbial metabolism in diverse environments - Xanthomonas oryzae pv. oryzae PXO86 (part 2 of 2)
KEGG pathway xoy01120
Organism: Xanthomonas oryzae pv. oryzae PXO86 (Prokaryotes > Bacteria > other Gammaproteobacteria > Xanthomonas)
Genes are placed on KEGG's reference pathway by orthology. The organism may not use every step.

[Further reactions]
(S)-4-Amino-5-oxopentanoate <=> 5-Aminolevulinate. 5-Aminolevulinate <=> (S)-4-Amino-5-oxopentanoate (R02272, EC 5.4.3.8). Catalysed by glutamate-1-semialdehyde 2,1-aminomutase: AZ54_18405.
5-Aminolevulinate <=> Porphobilinogen. 2 5-Aminolevulinate <=> Porphobilinogen + 2 H2O (R00036, EC 4.2.1.24). Catalysed by porphobilinogen synthase: AZ54_23125.
Porphobilinogen <=> Hydroxymethylbilane. 4 Porphobilinogen + H2O <=> Hydroxymethylbilane + 4 Ammonia (R00084, EC 2.5.1.61). Catalysed by hydroxymethylbilane synthase: AZ54_03825.
Hydroxymethylbilane <=> Uroporphyrinogen III. Hydroxymethylbilane <=> Uroporphyrinogen III + H2O (R03165, EC 4.2.1.75). Catalysed by uroporphyrinogen-III synthase: AZ54_03380.
Uroporphyrinogen III <=> Precorrin 2. 2 S-Adenosyl-L-methionine + Uroporphyrinogen III <=> 2 S-Adenosyl-L-homocysteine + Precorrin 2 (R03194, EC 2.1.1.107). Catalysed by uroporphyrin-III C-methyltransferase / precorrin-2 dehydrogenase / sirohydrochlorin ferrochelatase: AZ54_06780; uroporphyrin-III C-methyltransferase: AZ54_03385.
Precorrin 2 <=> Sirohydrochlorin. Precorrin 2 + NAD+ <=> Sirohydrochlorin + NADH + H+ (R03947, EC 1.3.1.76). Catalysed by uroporphyrin-III C-methyltransferase / precorrin-2 dehydrogenase / sirohydrochlorin ferrochelatase: AZ54_06780.
Isocitrate <=> 2-Oxoglutarate. Isocitrate + NAD+ <=> 2-Oxoglutarate + CO2 + NADH + H+ (R00709, EC 1.1.1.41). Catalysed by isocitrate dehydrogenase (NAD+): AZ54_19500.
3-Phospho-D-glycerate <=> 3-Phosphonooxypyruvate. 3-Phospho-D-glycerate + NAD+ <=> 3-Phosphonooxypyruvate + NADH + H+ (R01513, EC 1.1.1.95). Catalysed by D-3-phosphoglycerate dehydrogenase / 2-oxoglutarate reductase: AZ54_11650, AZ54_24175.
D-Fructose 6-phosphate <=> D-Fructose 1,6-bisphosphate. Diphosphate + D-Fructose 6-phosphate <=> Orthophosphate + D-Fructose 1,6-bisphosphate (R00764, EC 2.7.1.90). Catalysed by ATP-dependent phosphofructokinase / diphosphate-dependent phosphofructokinase: AZ54_20015.
D-Ribose 5-phosphate <=> 5-Phospho-alpha-D-ribose 1-diphosphate. ATP + D-Ribose 5-phosphate <=> AMP + 5-Phospho-alpha-D-ribose 1-diphosphate (R01049, EC 2.7.6.1). Catalysed by ribose-phosphate pyrophosphokinase: AZ54_05685.
Hydrogen sulfide + O-Acetyl-L-serine <=> Acetate + L-Cysteine. O-Acetyl-L-serine + Hydrogen sulfide <=> L-Cysteine + Acetate (R00897, EC 2.5.1.47). Catalysed by cysteine synthase: AZ54_06775, AZ54_21015.
L-Serine <=> 5,10-Methylenetetrahydromethanopterin. L-Serine + 5,6,7,8-Tetrahydromethanopterin <=> 5,10-Methylenetetrahydromethanopterin + Glycine + H2O (R09099, EC 2.1.2.1). Catalysed by glycine hydroxymethyltransferase: glyA.
2-Phospho-D-glycerate <=> 3-Phospho-D-glycerate (R01518, EC 5.4.2.11). Catalysed by 2,3-bisphosphoglycerate-dependent phosphoglycerate mutase: gpmA (AZ54_17090).
alpha-D-Glucose 6-phosphate <=> beta-D-Fructose 6-phosphate (R02740, EC 5.3.1.9). Catalysed by glucose-6-phosphate isomerase: AZ54_13005.
Homogentisate <=> 4-Maleylacetoacetate. Homogentisate + Oxygen <=> 4-Maleylacetoacetate (R02519, EC 1.13.11.5). Catalysed by homogentisate 1,2-dioxygenase: AZ54_03470.
4-Maleylacetoacetate <=> 4-Fumarylacetoacetate (R03181, EC 5.2.1.2). Catalysed by maleylacetoacetate isomerase: AZ54_20935.
3-Fumarylpyruvate <=> Fumarate + Pyruvate. 3-Fumarylpyruvate + H2O <=> Fumarate + Pyruvate (R01085, EC 3.7.1.20). Catalysed by fumarylpyruvate hydrolase: AZ54_06925.
3,4-Dihydroxybenzoate <=> 3-Carboxy-cis,cis-muconate. 3,4-Dihydroxybenzoate + Oxygen <=> 3-Carboxy-cis,cis-muconate (R01631, EC 1.13.11.3). Catalysed by protocatechuate 3,4-dioxygenase, alpha subunit: AZ54_22650; protocatechuate 3,4-dioxygenase, beta subunit: AZ54_22655.
S-(Hydroxymethyl)glutathione <=> S-Formylglutathione. S-(Hydroxymethyl)glutathione + NAD+ <=> S-Formylglutathione + NADH + H+ (R06983, EC 1.1.1.284). Catalysed by S-(hydroxymethyl)glutathione dehydrogenase / alcohol dehydrogenase: AZ54_04535.
S-Formylglutathione <=> Formate. S-Formylglutathione + H2O <=> Formate + Glutathione (R00527, EC 3.1.2.12). Catalysed by S-formylglutathione hydrolase: AZ54_04545.
D-Gluconic acid <=> 6-Phospho-D-gluconate. ATP + D-Gluconic acid <=> ADP + 6-Phospho-D-gluconate (R01737, EC 2.7.1.12). Catalysed by gluconokinase: AZ54_23460.
D-Gluconic acid <=> 2-Keto-D-gluconic acid. D-Gluconic acid + NADP+ <=> 2-Keto-D-gluconic acid + NADPH + H+ (R01739, EC 1.1.1.215). Catalysed by glyoxylate/hydroxypyruvate/2-ketogluconate reductase: AZ54_07530.
L-Aspartate 4-semialdehyde <=> (2S,4S)-4-Hydroxy-2,3,4,5-tetrahydrodipicolinate. L-Aspartate 4-semialdehyde + Pyruvate <=> (2S,4S)-4-Hydroxy-2,3,4,5-tetrahydrodipicolinate + H2O (R10147, EC 4.3.3.7). Catalysed by 4-hydroxy-tetrahydrodipicolinate synthase: AZ54_09410.
3-Hydroxypimeloyl-CoA <=> 3-Oxopimeloyl-CoA. 3-Hydroxypimeloyl-CoA + NAD+ <=> 3-Oxopimeloyl-CoA + NADH + H+ (R05305, EC 1.1.1.35). Catalysed by 3-hydroxyacyl-CoA dehydrogenase / enoyl-CoA hydratase / 3-hydroxybutyryl-CoA epimerase: AZ54_15280; 3-hydroxyacyl-CoA dehydrogenase: AZ54_11460.
3-Oxopimeloyl-CoA <=> Glutaryl-CoA. 3-Oxopimeloyl-CoA + CoA <=> Glutaryl-CoA + Acetyl-CoA (R05586, EC 2.3.1.16). Catalysed by acetyl-CoA acyltransferase: AZ54_11455.
5-Hydroxyisourate <=> 5-Hydroxy-2-oxo-4-ureido-2,5-dihydro-1H-imidazole-5-carboxylate. 5-Hydroxyisourate + H2O <=> 5-Hydroxy-2-oxo-4-ureido-2,5-dihydro-1H-imidazole-5-carboxylate (R06601, EC 3.5.2.17). Catalysed by 5-hydroxyisourate hydrolase: AZ54_02120.
(S)-Allantoin <=> Allantoate. (S)-Allantoin + H2O <=> Allantoate (R02425, EC 3.5.2.5). Catalysed by allantoinase: AZ54_02135.
Ammonia <=> L-Glutamine. ATP + L-Glutamate + Ammonia <=> ADP + Orthophosphate + L-Glutamine (R00253, EC 6.3.1.2). Catalysed by glutamine synthetase: glnA (AZ54_01480), AZ54_10175, AZ54_10190.
Acrylic acid <=> Propenoyl-CoA. Acetyl-CoA + Acrylic acid <=> Acetate + Propenoyl-CoA (R05509, EC 2.8.3.12). Catalysed by glutaconate CoA-transferase, subunit B: AZ54_22665.
3'-Phosphoadenylyl sulfate <=> Adenylyl sulfate. 3'-Phosphoadenylyl sulfate + H2O <=> Adenylyl sulfate + Orthophosphate (R00508, EC 3.1.3.7). Catalysed by 3'(2'), 5'-bisphosphate nucleotidase: AZ54_15565.
O-Succinyl-L-homoserine + Hydrogen sulfide <=> L-Homocysteine + Succinate (R01288, EC 2.5.1.48). Catalysed by cystathionine gamma-synthase: AZ54_15425.
Thiosulfate <=> Sulfite. Thiosulfate + Cyanide ion <=> Sulfite + Thiocyanate (R01931, EC 2.8.1.1). Catalysed by thiosulfate/3-mercaptopyruvate sulfurtransferase: AZ54_13430.
Parapyruvate <=> Pyruvate. Parapyruvate <=> 2 Pyruvate (R00008, EC 4.1.3.17). Catalysed by 4-hydroxy-4-methyl-2-oxoglutarate aldolase: AZ54_24065.
D-Glucose 1-phosphate <=> UDP-glucose. UTP + D-Glucose 1-phosphate <=> Diphosphate + UDP-glucose (R00289, EC 2.7.7.9). Catalysed by UTP--glucose-1-phosphate uridylyltransferase: AZ54_11890.
UDP-glucose <=> UDP-glucuronate. UDP-glucose + H2O + 2 NAD+ <=> UDP-glucuronate + 2 NADH + 2 H+ (R00286, EC 1.1.1.22). Catalysed by UDPglucose 6-dehydrogenase: AZ54_14130.
4-Carboxy-4-hydroxy-2-oxoadipate <=> Pyruvate + Oxaloacetate. 4-Carboxy-4-hydroxy-2-oxoadipate <=> Oxaloacetate + Pyruvate (R00350, EC 4.1.3.17). Catalysed by 4-hydroxy-4-methyl-2-oxoglutarate aldolase: AZ54_24065.
Ethanol <=> Acetaldehyde. Ethanol + NADP+ <=> Acetaldehyde + NADPH + H+ (R00746, EC 1.1.1.2). Catalysed by alcohol dehydrogenase (NADP+): AZ54_23735.
Ethanol <=> Acetaldehyde. Ethanol + NAD+ <=> Acetaldehyde + NADH + H+ (R00754, EC 1.1.1.1). Catalysed by alcohol dehydrogenase: AZ54_16730; S-(hydroxymethyl)glutathione dehydrogenase / alcohol dehydrogenase: AZ54_04535.
D-Fructose 1-phosphate <=> Glycerone phosphate. D-Fructose 1-phosphate <=> Glycerone phosphate + D-Glyceraldehyde (R02568, EC 4.1.2.13). Catalysed by fructose-bisphosphate aldolase, class I: AZ54_06750.
D-Glucose 1-phosphate <=> alpha-D-Glucose. D-Glucose 1-phosphate + H2O <=> alpha-D-Glucose + Orthophosphate (R00947, EC 3.1.3.10). Catalysed by glucose-1-phosphatase: AZ54_18450.
alpha-D-Glucose <=> beta-D-Glucose (R01602, EC 5.1.3.3). Catalysed by aldose 1-epimerase: AZ54_17895.
D-Glucono-1,5-lactone <=> D-Gluconic acid. D-Glucono-1,5-lactone + H2O <=> D-Gluconic acid (R01519, EC 3.1.1.17). Catalysed by gluconolactonase: AZ54_02590, AZ54_05275.
beta-D-Glucose <=> beta-D-Glucose 6-phosphate. ATP + beta-D-Glucose <=> ADP + beta-D-Glucose 6-phosphate (R01600, EC 2.7.1.2). Catalysed by glucokinase: AZ54_12625, AZ54_15585.
alpha-D-Glucose <=> alpha-D-Glucose 6-phosphate. ATP + alpha-D-Glucose <=> ADP + alpha-D-Glucose 6-phosphate (R01786, EC 2.7.1.2). Catalysed by glucokinase: AZ54_12625, AZ54_15585.
D-Glucose 1-phosphate <=> alpha-D-Glucose 6-phosphate (R00959, EC 5.4.2.2). Catalysed by phosphomannomutase / phosphoglucomutase: AZ54_20815, AZ54_22570.
Butanoyl-CoA <=> Crotonoyl-CoA. Butanoyl-CoA + NAD+ <=> Crotonoyl-CoA + NADH + H+ (R01171, EC 1.3.1.44). Catalysed by enoyl-[acyl-carrier protein] reductase / trans-2-enoyl-CoA reductase (NAD+): AZ54_00135.
Benzoyl phosphate <=> Benzoate. Benzoyl phosphate + H2O <=> Benzoate + Orthophosphate (R01421, EC 3.6.1.7). Catalysed by acylphosphatase: AZ54_05625.
D-Glucuronate <=> D-Fructuronate (R01482, EC 5.3.1.12). Catalysed by glucuronate isomerase: AZ54_01790.
Pyridoxamine <=> Pyridoxal. Pyridoxamine + H2O + Oxygen <=> Pyridoxal + Ammonia + Hydrogen peroxide (R01710, EC 1.4.3.5). Catalysed by pyridoxamine 5'-phosphate oxidase: AZ54_18275.
Pyridoxine <=> Pyridoxal. Pyridoxine + Oxygen <=> Pyridoxal + Hydrogen peroxide (R01711, EC 1.4.3.5). Catalysed by pyridoxamine 5'-phosphate oxidase: AZ54_18275.
L-Homoserine <=> O-Phospho-L-homoserine. ATP + L-Homoserine <=> ADP + O-Phospho-L-homoserine (R01771, EC 2.7.1.39). Catalysed by homoserine kinase: AZ54_12190.
O-Phospho-L-homoserine <=> L-Threonine. O-Phospho-L-homoserine + H2O <=> L-Threonine + Orthophosphate (R01466, EC 4.2.3.1). Catalysed by threonine synthase: AZ54_12215.
L-Threonine <=> Glycine. L-Threonine <=> Glycine + Acetaldehyde (R00751, EC 4.1.2.48). Catalysed by threonine aldolase: AZ54_03565.
L-Homoserine <=> L-Aspartate 4-semialdehyde. L-Homoserine + NAD+ <=> L-Aspartate 4-semialdehyde + NADH + H+ (R01773, EC 1.1.1.3). Catalysed by bifunctional aspartokinase / homoserine dehydrogenase 1: AZ54_12185.
L-Homoserine <=> L-Aspartate 4-semialdehyde. L-Homoserine + NADP+ <=> L-Aspartate 4-semialdehyde + NADPH + H+ (R01775, EC 1.1.1.3). Catalysed by bifunctional aspartokinase / homoserine dehydrogenase 1: AZ54_12185.
L-Homoserine <=> O-Succinyl-L-homoserine. Succinyl-CoA + L-Homoserine <=> CoA + O-Succinyl-L-homoserine (R01777, EC 2.3.1.46). Catalysed by homoserine O-acetyltransferase/O-succinyltransferase: AZ54_13965, AZ54_15430.
Pectin <=> Pectate. Pectin + n H2O <=> n Methanol + Pectate (R02362, EC 3.1.1.11). Catalysed by pectinesterase: AZ54_10665.
Pectate <=> Digalacturonate. Pectate + H2O <=> Digalacturonate + Pectate (R02360, EC 3.2.1.15). Catalysed by polygalacturonase: AZ54_04090, AZ54_10650.
Pectate <=> 4-(4-Deoxy-alpha-D-gluc-4-enuronosyl)-D-galacturonate. Pectate <=> 4-(4-Deoxy-alpha-D-gluc-4-enuronosyl)-D-galacturonate + Pectate (R02361, EC 4.2.2.2). Catalysed by pectate lyase: AZ54_12390.
2,4-Diketo-3-deoxy-L-fuconate <=> (S)-Lactate. 2,4-Diketo-3-deoxy-L-fuconate + H2O <=> (S)-Lactate + Pyruvate (R10691, EC 3.7.1.26). Catalysed by 2,4-didehydro-3-deoxy-L-rhamnonate hydrolase: AZ54_23910.
D-Mannonate <=> D-Fructuronate. D-Mannonate + NAD+ <=> D-Fructuronate + NADH + H+ (R02454, EC 1.1.1.57). Catalysed by fructuronate reductase: AZ54_01810.
epsilon-Caprolactone <=> 6-Hydroxyhexanoic acid. epsilon-Caprolactone + H2O <=> 6-Hydroxyhexanoic acid (R03751, EC 3.1.1.17). Catalysed by gluconolactonase: AZ54_02590, AZ54_05275.
N-Succinyl-LL-2,6-diaminoheptanedioate <=> LL-2,6-Diaminoheptanedioate. N-Succinyl-LL-2,6-diaminoheptanedioate + H2O <=> Succinate + LL-2,6-Diaminoheptanedioate (R02734, EC 3.5.1.18). Catalysed by succinyl-diaminopimelate desuccinylase: AZ54_14540.
LL-2,6-Diaminoheptanedioate <=> meso-2,6-Diaminoheptanedioate (R02735, EC 5.1.1.7). Catalysed by diaminopimelate epimerase: AZ54_03890.
meso-2,6-Diaminoheptanedioate <=> L-Lysine. meso-2,6-Diaminoheptanedioate <=> L-Lysine + CO2 (R00451, EC 4.1.1.20). Catalysed by diaminopimelate decarboxylase: AZ54_17705; bifunctional diaminopimelate decarboxylase / aspartate kinase: AZ54_17300.
D-Fructose <=> D-Fructose 1-phosphate. Protein N(pi)-phospho-L-histidine + D-Fructose <=> Protein histidine + D-Fructose 1-phosphate (R03232, EC 2.7.1.202). Catalysed by fructose PTS system EIIBC or EIIC component: AZ54_10045.
2-Carboxy-2,5-dihydro-5-oxofuran-2-acetate <=> 3-Carboxy-cis,cis-muconate (R03307, EC 5.5.1.2). Catalysed by 3-carboxy-cis,cis-muconate cycloisomerase: AZ54_22645.
2-Carboxy-2,5-dihydro-5-oxofuran-2-acetate <=> 2-Oxo-2,3-dihydrofuran-5-acetate. 2-Carboxy-2,5-dihydro-5-oxofuran-2-acetate <=> 2-Oxo-2,3-dihydrofuran-5-acetate + CO2 (R03470, EC 4.1.1.44). Catalysed by 4-carboxymuconolactone decarboxylase: AZ54_22635.
D-Allose 6-phosphate <=> D-Allulose 6-phosphate (R09030, EC 5.3.1.6). Catalysed by ribose 5-phosphate isomerase B: AZ54_23825.
3-Hydroxy-3-(4-methylpent-3-en-1-yl)glutaryl-CoA <=> 7-Methyl-3-oxo-6-octenoyl-CoA. 3-Hydroxy-3-(4-methylpent-3-en-1-yl)glutaryl-CoA <=> 7-Methyl-3-oxo-6-octenoyl-CoA + Acetate (R08090, EC 4.1.3.4). Catalysed by hydroxymethylglutaryl-CoA lyase: AZ54_09515.
7-Methyl-3-oxo-6-octenoyl-CoA <=> 5-Methylhex-4-enoyl-CoA + Acetyl-CoA. 7-Methyl-3-oxo-6-octenoyl-CoA + CoA <=> 5-Methylhex-4-enoyl-CoA + Acetyl-CoA (R08091, EC 2.3.1.16). Catalysed by acetyl-CoA acyltransferase: AZ54_11455.
(2E)-5-Methylhexa-2,4-dienoyl-CoA <=> 3-Hydroxy-5-methylhex-4-enoyl-CoA. (2E)-5-Methylhexa-2,4-dienoyl-CoA + H2O <=> 3-Hydroxy-5-methylhex-4-enoyl-CoA (R08093, EC 4.2.1.17). Catalysed by 3-hydroxyacyl-CoA dehydrogenase / enoyl-CoA hydratase / 3-hydroxybutyryl-CoA epimerase: AZ54_15280.
3-Hydroxy-5-methylhex-4-enoyl-CoA <=> 5-Methyl-3-oxo-4-hexenoyl-CoA. 3-Hydroxy-5-methylhex-4-enoyl-CoA + NAD+ <=> 5-Methyl-3-oxo-4-hexenoyl-CoA + NADH + H+ (R08094, EC 1.1.1.35). Catalysed by 3-hydroxyacyl-CoA dehydrogenase / enoyl-CoA hydratase / 3-hydroxybutyryl-CoA epimerase: AZ54_15280.
5-Methyl-3-oxo-4-hexenoyl-CoA <=> 3-Methylcrotonyl-CoA. 5-Methyl-3-oxo-4-hexenoyl-CoA + CoA <=> 3-Methylcrotonyl-CoA + Acetyl-CoA (R08095, EC 2.3.1.16). Catalysed by acetyl-CoA acyltransferase: AZ54_11455.
O-Phospho-L-serine <=> 3-Phosphonooxypyruvate. O-Phospho-L-serine + 2-Oxoglutarate <=> 3-Phosphonooxypyruvate + L-Glutamate (R04173, EC 2.6.1.52). Catalysed by phosphoserine aminotransferase: AZ54_13150.
2,3,4,5-Tetrahydrodipicolinate <=> (2S,4S)-4-Hydroxy-2,3,4,5-tetrahydrodipicolinate. 2,3,4,5-Tetrahydrodipicolinate + NAD+ + H2O <=> (2S,4S)-4-Hydroxy-2,3,4,5-tetrahydrodipicolinate + NADH + H+ (R04198, EC 1.17.1.8). Catalysed by 4-hydroxy-tetrahydrodipicolinate reductase: AZ54_09575.
2,3,4,5-Tetrahydrodipicolinate <=> (2S,4S)-4-Hydroxy-2,3,4,5-tetrahydrodipicolinate. 2,3,4,5-Tetrahydrodipicolinate + NADP+ + H2O <=> (2S,4S)-4-Hydroxy-2,3,4,5-tetrahydrodipicolinate + NADPH + H+ (R04199, EC 1.17.1.8). Catalysed by 4-hydroxy-tetrahydrodipicolinate reductase: AZ54_09575.
2,3,4,5-Tetrahydrodipicolinate <=> N-Succinyl-2-L-amino-6-oxoheptanedioate. Succinyl-CoA + 2,3,4,5-Tetrahydrodipicolinate + H2O <=> CoA + N-Succinyl-2-L-amino-6-oxoheptanedioate (R04365, EC 2.3.1.117). Catalysed by 2,3,4,5-tetrahydropyridine-2,6-dicarboxylate N-succinyltransferase: AZ54_14560.
N-Succinyl-LL-2,6-diaminoheptanedioate <=> N-Succinyl-2-L-amino-6-oxoheptanedioate. N-Succinyl-LL-2,6-diaminoheptanedioate + 2-Oxoglutarate <=> N-Succinyl-2-L-amino-6-oxoheptanedioate + L-Glutamate (R04475, EC 2.6.1.17). Catalysed by acetylornithine/N-succinyldiaminopimelate aminotransferase: AZ54_18455.
4-Carboxy-4-hydroxy-2-oxoadipate <=> (1E,3E)-4-Hydroxybuta-1,3-diene-1,2,4-tricarboxylate. 4-Carboxy-4-hydroxy-2-oxoadipate <=> (1E)-4-Oxobut-1-ene-1,2,4-tricarboxylate + H2O (R04478, EC 4.2.1.83). Catalysed by 4-oxalmesaconate hydratase: AZ54_24055.
(1E,3E)-4-Hydroxybuta-1,3-diene-1,2,4-tricarboxylate <=> (1E)-4-Oxobut-1-ene-1,2,4-tricarboxylate. (1E)-4-Oxobut-1-ene-1,2,4-tricarboxylate <=> (1E,3E)-4-Hydroxybuta-1,3-diene-1,2,4-tricarboxylate (R07839, EC 5.3.2.8). Catalysed by 4-oxalomesaconate tautomerase: AZ54_24060.
Chloroacetaldehyde <=> Chloroacetic acid. Chloroacetaldehyde + NAD+ + H2O <=> Chloroacetic acid + NADH + H+ (R05286, EC 1.2.1.3). Catalysed by aldehyde dehydrogenase (NAD+): AZ54_05250.
trans-3-Chloro-2-propene-1-ol <=> trans-3-Chloroallyl aldehyde. trans-3-Chloro-2-propene-1-ol + NAD+ <=> trans-3-Chloroallyl aldehyde + NADH + H+ (R05233, EC 1.1.1.1). Catalysed by alcohol dehydrogenase: AZ54_16730; S-(hydroxymethyl)glutathione dehydrogenase / alcohol dehydrogenase: AZ54_04535.
trans-3-Chloroallyl aldehyde <=> trans-3-Chloroacrylic acid. trans-3-Chloroallyl aldehyde + H2O <=> trans-3-Chloroacrylic acid + 2 H+ (R05237, EC 1.2.1.3). Catalysed by aldehyde dehydrogenase (NAD+): AZ54_05250.
cis-3-Chloro-2-propene-1-ol <=> cis-3-Chloroallyl aldehyde. cis-3-Chloro-2-propene-1-ol + NAD+ <=> cis-3-Chloroallyl aldehyde + NADH + H+ (R05234, EC 1.1.1.1). Catalysed by alcohol dehydrogenase: AZ54_16730; S-(hydroxymethyl)glutathione dehydrogenase / alcohol dehydrogenase: AZ54_04535.
cis-3-Chloroallyl aldehyde <=> cis-3-Chloroacrylic acid. cis-3-Chloroallyl aldehyde + H2O <=> cis-3-Chloroacrylic acid + 2 H+ (R05238, EC 1.2.1.3). Catalysed by aldehyde dehydrogenase (NAD+): AZ54_05250.
Benzoylacetyl-CoA <=> Benzoyl-CoA. Benzoylacetyl-CoA + CoA <=> Benzoyl-CoA + Acetyl-CoA (R05506, EC 2.3.1.16). Catalysed by acetyl-CoA acyltransferase: AZ54_11455.
Phenylpropanoate <=> cis-3-(Carboxy-ethyl)-3,5-cyclo-hexadiene-1,2-diol. Phenylpropanoate + Oxygen + NADH + H+ <=> cis-3-(Carboxy-ethyl)-3,5-cyclo-hexadiene-1,2-diol + NAD+ (R06782, EC 1.14.12.19). Catalysed by 3-phenylpropionate/trans-cinnamate dioxygenase ferredoxin component: AZ54_17480.
D-Mannonate <=> 2-Dehydro-3-deoxy-D-gluconate. D-Mannonate <=> 2-Dehydro-3-deoxy-D-gluconate + H2O (R05606, EC 4.2.1.8). Catalysed by mannonate dehydratase: AZ54_01825.
1-Hydroxymethylnaphthalene <=> 1-Naphthaldehyde. 1-Hydroxymethylnaphthalene + NAD+ <=> 1-Naphthaldehyde + NADH + H+ (R06917, EC 1.1.1.1). Catalysed by alcohol dehydrogenase: AZ54_16730; S-(hydroxymethyl)glutathione dehydrogenase / alcohol dehydrogenase: AZ54_04535.
(2-Naphthyl)methanol <=> 2-Naphthaldehyde. (2-Naphthyl)methanol + NAD+ <=> 2-Naphthaldehyde + NADH + H+ (R06927, EC 1.1.1.1). Catalysed by alcohol dehydrogenase: AZ54_16730; S-(hydroxymethyl)glutathione dehydrogenase / alcohol dehydrogenase: AZ54_04535.
Trinitrotoluene <=> 4-Hydroxylamino-2,6-dinitrotoluene. Trinitrotoluene + 2 NADPH + 2 H+ <=> 4-Hydroxylamino-2,6-dinitrotoluene + 2 NADP+ + H2O (R08014, EC 1.-.-.-). Catalysed by N-ethylmaleimide reductase: AZ54_14985.
Trinitrotoluene <=> 4-Hydroxylamino-2,6-dinitrotoluene. Trinitrotoluene + 2 NADH + 2 H+ <=> 4-Hydroxylamino-2,6-dinitrotoluene + 2 NAD+ + H2O (R08017, EC 1.-.-.-). Catalysed by N-ethylmaleimide reductase: AZ54_14985.
Trinitrotoluene <=> 2-Hydroxylamino-4,6-dinitrotoluene. Trinitrotoluene + 2 NADH + 2 H+ <=> 2-Hydroxylamino-4,6-dinitrotoluene + 2 NAD+ + H2O (R08042, EC 1.-.-.-). Catalysed by N-ethylmaleimide reductase: AZ54_14985.
L-Fucose <=> L-Fucono-1,5-lactone. L-Fucose + NAD+ <=> L-Fucono-1,5-lactone + NADH + H+ (R08926, EC 1.1.1.122). Catalysed by D-threo-aldose 1-dehydrogenase: AZ54_23925.
L-Fucono-1,5-lactone <=> L-Fuconate. L-Fucono-1,5-lactone + H2O <=> L-Fuconate (R10689, EC 3.1.1.120). Catalysed by L-fucono-1,5-lactonase: AZ54_23920.
L-Fuconate <=> 2-Dehydro-3-deoxy-L-fuconate. L-Fuconate <=> 2-Dehydro-3-deoxy-L-fuconate + H2O (R03688, EC 4.2.1.68). Catalysed by L-fuconate dehydratase: AZ54_23905.
2-Dehydro-3-deoxy-L-fuconate <=> 2,4-Diketo-3-deoxy-L-fuconate. 2-Dehydro-3-deoxy-L-fuconate + NAD+ <=> 2,4-Diketo-3-deoxy-L-fuconate + NADH + H+ (R10690, EC 1.1.1.434). Catalysed by 2-dehydro-3-deoxy-L-fuconate 4-dehydrogenase: AZ54_23915.
Methanesulfonic acid <=> Sulfite. Methanesulfonic acid + Reduced FMN + Oxygen <=> FMN + Sulfite + H2O + Formaldehyde (R10206, EC 1.14.14.34, 1.14.14.5). Catalysed by FMN reductase: AZ54_02265.
3,24-Dioxocholest-4-en-26-oyl-CoA <=> 3-Oxochol-4-en-24-oyl-CoA. 3,24-Dioxocholest-4-en-26-oyl-CoA + CoA <=> 3-Oxochol-4-en-24-oyl-CoA + Propanoyl-CoA (R13467, EC 2.3.1.16). Catalysed by acetyl-CoA acyltransferase: AZ54_11455.
3,22-Dioxochol-4-en-24-oyl-CoA <=> 3-Oxopregnene-20-carboxyl-CoA. 3,22-Dioxochol-4-en-24-oyl-CoA + CoA <=> 3-Oxopregnene-20-carboxyl-CoA + Acetyl-CoA (R13471, EC 2.3.1.16). Catalysed by acetyl-CoA acyltransferase: AZ54_11455.
3-[(3aS,4S,5R,7aS)-5-Hydroxy-7a-methyl-1-oxooctahydro-1H-inden-4-yl]-3-oxopropanoyl-CoA <=> (3aS,4S,5R,7aS)-5-Hydroxy-7a-methyl-1-oxooctahydro-1H-indene-4-carboxyl-CoA + Acetyl-CoA. 3-[(3aS,4S,5R,7aS)-5-Hydroxy-7a-methyl-1-oxooctahydro-1H-inden-4-yl]-3-oxopropanoyl-CoA + CoA <=> (3aS,4S,5R,7aS)-5-Hydroxy-7a-methyl-1-oxooctahydro-1H-indene-4-carboxyl-CoA + Acetyl-CoA (R13479, EC 2.3.1.16). Catalysed by acetyl-CoA acyltransferase: AZ54_11455.
9-Carboxy-6-methyl-3,7-dioxononanoyl-CoA <=> 7-Carboxy-4-methyl-5-oxoheptanoyl-CoA. 9-Carboxy-6-methyl-3,7-dioxononanoyl-CoA + CoA <=> 7-Carboxy-4-methyl-5-oxoheptanoyl-CoA + Acetyl-CoA (R13483, EC 2.3.1.16). Catalysed by acetyl-CoA acyltransferase: AZ54_11455.

[Other genes on the map]
AZ54_05255: crotonase [K18383; EC 4.1.2.61]

[Modules complete in this genome]
Pentose phosphate pathway (Pentose phosphate cycle) (M00004)
Pentose phosphate pathway, oxidative phase, glucose-6P => ribulose-5P (M00006)
Pentose phosphate pathway, non-oxidative phase, fructose-6P => ribose-5P (M00007)
Entner-Doudoroff pathway, glucose-6P => glyceraldehyde-3P + pyruvate (M00008)
Assimilatory sulfate reduction, sulfate => H2S (M00176)
CAM (Crassulacean acid metabolism), dark (M00168)
Methylcitrate cycle (M00982)
